Urea cycle in Acinetobacter calcoaceticus PHEA 2
Subsystem of AGORA2 Acinetobacter calcoaceticus PHEA 2, a genome-scale metabolic model of Acinetobacter calcoaceticus PHEA 2, version 2.01. It holds 8 reactions and 11 genes.

1. N-acetylglutamate synthase (ACGS), EC 2.3.1.1
   Acetyl-CoA + L-glutamate -> N-acetyl-L-glutamate(2-) + CoA + H+  (cytosol)
   Genes: 871585.3.2947_1.peg or 871585.3.3556_19_1.peg or 871585.3.3556_19_1.peg or 871585.3.802_1.peg

2. Acetylornithine deacetylase, reversible (ACODAr), EC 3.5.1.14, 3.5.1.16
   N(2)-acetyl-L-ornithine + H2O <-> Acetate + Ornithine  (cytosol)
   Genes: 871585.3.1411.peg or 871585.3.2597_10.peg or 871585.3.2743_14.peg or 871585.3.367_10.peg

3. L Citrulline N5 carbamoyldihydrolase (CITRH)
   L-citrulline + H2O + 2 H+ <-> CO2 + Ammonium + Ornithine  (cytosol)
   Genes: g.3519.peg.452

4. ornithine carbamoyltransferase (OCBT), EC 2.1.3.3
   Carbamoyl phosphate + Ornithine <-> L-citrulline + H+ + phosphate  (cytosol)
   Genes: 871585.3.1459_21.peg

5. Ornithine Decarboxylase (ORNDC), EC 4.1.1.17
   H+ + Ornithine -> CO2 + Putrescine  (cytosol)
   Genes: g.3519.peg.1457

6. Spermidine Synthase (SPMS), EC 2.5.1.16
   S-Adenosylmethioninamine + Putrescine -> 5-Methylthioadenosine + H+ + Spermidine  (cytosol)

7. N-acetyl-g-glutamyl-phosphate reductase (AGPR), EC 1.2.1.38
   2-acetamido-5-oxopentanoate + NADP+ + phosphate <-> N-acetyl-L-gamma-glutamyl phosphate(3-) + H+ + NADPH  (cytosol)
   Genes: 871585.3.151.peg

8. L-Glutamate 5-Semialdehyde Dehydratase (Spontaneous) (G5SADs)
   L-Glutamate 5-semialdehyde -> 1-Pyrroline-5-carboxylate + H2O + H+  (cytosol)

Genes: 871585.3.2947_1.peg, 871585.3.3556_19_1.peg, 871585.3.802_1.peg, 871585.3.1411.peg, 871585.3.2597_10.peg, 871585.3.2743_14.peg, 871585.3.367_10.peg, 871585.3.151.peg, g.3519.peg.452, 871585.3.1459_21.peg, g.3519.peg.1457